Pathway: Biosynthesis of amino acids - Embleya australiensis MST-111070
KEGG pathway eaus01230
Organism: Embleya australiensis MST-111070
The steps and any description are KEGG's general ones. This genome's genes are matched to them by orthology.
Only part of this genome's gene assignments is listed here.
Class: Pathway map

This map presents a modular architecture of the biosynthesis pathways of twenty amino acids, which may be viewed as consisting of the core part and its extensions. The core part is the KEGG module for conversion of three-carbon compounds from glyceraldehyde-3P to pyruvate, together with the pathways around serine and glycine. This KEGG module is the most conserved one in the KEGG MODULE database and is found in almost all the completely sequenced genomes. The extensions are the pathways containing the reaction modules RM001, RM033, RM032, and RM002 for biosynthesis of branched-chain amino acids (left) and basic amino acids (bottom), and the pathways for biosynthesis of histidine and aromatic amino acids (top right). It is interesting to note that the so-called essential amino acids that cannot be synthesized in human and other organisms generally appear in these extensions. Furthermore, the bottom extension of basic amino acids appears to be most divergent containing multiple pathways for lysine biosynthesis and multiple gene sets for arginine biosynthesis.

Reactions
Pyruvate => (S)-2-Acetolactate. (S)-2-Acetolactate + CO2 <=> 2 Pyruvate (R00226, EC 2.2.1.6). Catalysed by acetolactate synthase I/III small subunit: ilvN (ACMXN5_22290).
2-Oxobutanoate => (S)-2-Aceto-2-hydroxybutanoate. Pyruvate + 2-Oxobutanoate <=> (S)-2-Aceto-2-hydroxybutanoate + CO2 (R08648, EC 2.2.1.6). Catalysed by acetolactate synthase I/III small subunit: ilvN.
(2S,4S)-4-Hydroxy-2,3,4,5-tetrahydrodipicolinate => 2,3,4,5-Tetrahydrodipicolinate. 2,3,4,5-Tetrahydrodipicolinate + NAD+ + H2O <=> (2S,4S)-4-Hydroxy-2,3,4,5-tetrahydrodipicolinate + NADH + H+ (R04198, EC 1.17.1.8). Catalysed by 4-hydroxy-tetrahydrodipicolinate reductase: dapB (ACMXN5_09505).
(2S,4S)-4-Hydroxy-2,3,4,5-tetrahydrodipicolinate => 2,3,4,5-Tetrahydrodipicolinate. 2,3,4,5-Tetrahydrodipicolinate + NADP+ + H2O <=> (2S,4S)-4-Hydroxy-2,3,4,5-tetrahydrodipicolinate + NADPH + H+ (R04199, EC 1.17.1.8). Catalysed by 4-hydroxy-tetrahydrodipicolinate reductase: dapB.
2,3,4,5-Tetrahydrodipicolinate => N-Succinyl-2-L-amino-6-oxoheptanedioate. Succinyl-CoA + 2,3,4,5-Tetrahydrodipicolinate + H2O <=> CoA + N-Succinyl-2-L-amino-6-oxoheptanedioate (R04365, EC 2.3.1.117). Catalysed by 2,3,4,5-tetrahydropyridine-2,6-dicarboxylate N-succinyltransferase: dapD (ACMXN5_07095).
L-Homocysteine => L-Methionine. 5-Methyltetrahydropteroyltri-L-glutamate + L-Homocysteine <=> Tetrahydropteroyltri-L-glutamate + L-Methionine (R04405, EC 2.1.1.14). Catalysed by 5-methyltetrahydropteroyltriglutamate--homocysteine methyltransferase: metE (ACMXN5_03670).
N-Acetyl-L-glutamate => N-Acetyl-L-glutamate 5-phosphate. ATP + N-Acetyl-L-glutamate <=> ADP + N-Acetyl-L-glutamate 5-phosphate (R02649, EC 2.7.2.8). Catalysed by acetylglutamate kinase: argB (ACMXN5_03215).
2-Dehydro-3-deoxy-D-arabino-heptonate 7-phosphate => 3-Dehydroquinate. 2-Dehydro-3-deoxy-D-arabino-heptonate 7-phosphate <=> 3-Dehydroquinate + Orthophosphate (R03083, EC 4.2.3.4). Catalysed by 3-dehydroquinate synthase: aroB (ACMXN5_27575), aroB (ACMXN5_28230).
D-Glyceraldehyde 3-phosphate <=> 3-Phospho-D-glyceroyl phosphate. D-Glyceraldehyde 3-phosphate + Orthophosphate + NAD+ <=> 3-Phospho-D-glyceroyl phosphate + NADH + H+ (R01061, EC 1.2.1.12). Catalysed by glyceraldehyde 3-phosphate dehydrogenase (phosphorylating): gap (ACMXN5_08265).
Phosphoenolpyruvate => Pyruvate. ATP + Pyruvate <=> ADP + Phosphoenolpyruvate (R00200, EC 2.7.1.40). Catalysed by pyruvate kinase: pyk (ACMXN5_08475).
L-Methionine => S-Adenosyl-L-methionine. Orthophosphate + Diphosphate + S-Adenosyl-L-methionine <=> ATP + L-Methionine + H2O (R00177, EC 2.5.1.6). Catalysed by S-adenosylmethionine synthetase: metK (ACMXN5_27725).
L-Glutamine => L-Glutamate. 2 L-Glutamate + NADP+ <=> L-Glutamine + 2-Oxoglutarate + NADPH + H+ (R00114, EC 1.4.1.13). Catalysed by glutamate synthase (NADPH) large chain: gltB (ACMXN5_08485).
